Cardiolipin Biosynthesis CL(16:0/16:1(9Z)/18:1(11Z)/18:1(11Z)) (SMP0027078, PW027955)

Organism: Homo sapiens
Category: Metabolite Pathway / Metabolic

Summary
Cardiolipin (CL) is an important component of the inner mitochondrial membrane where it constitutes about 20% of the total lipid composition. It is essential for the optimal function of numerous enzymes that are involved in mitochondrial energy metabolism. (Wikipedia) Cardiolipin biosynthesis occurs mainly in the mitochondria, but there also exists an alternative synthesis route for CDP-diacylglycerol that takes place in the endoplasmic reticulum. This second route may supplement this pathway. All membrane-localized enzymes are coloured dark green in the image. First, dihydroxyacetone phosphate (or glycerone phosphate) from glycolysis is used by the cytosolic enzyme glycerol-3-phosphate dehydrogenase [NAD(+)] to synthesize sn-glycerol 3-phosphate. Second, the mitochondrial outer membrane enzyme glycerol-3-phosphate acyltransferase esterifies an acyl-group to the sn-1 position of sn-glycerol 3-phosphate to form 1-acyl-sn-glycerol 3-phosphate (lysophosphatidic acid or LPA). Third, the enzyme 1-acyl-sn-glycerol-3-phosphate acyltransferase converts LPA into phosphatidic acid (PA or 1,2-diacyl-sn-glycerol 3-phosphate) by esterifying an acyl-group to the sn-2 position of the glycerol backbone. PA is then transferred to the inner mitochondrial membrane to continue cardiolipin synthesis. Fourth, magnesium-dependent phosphatidate cytidylyltransferase catalyzes the conversion of PA into CDP-diacylglycerol. Fifth, CDP-diacylglycerol--glycerol-3-phosphate 3-phosphatidyltransferase synthesizes phosphatidylglycerophosphate (PGP). Sixth, phosphatidylglycerophosphatase and protein-tyrosine phosphatase dephosphorylates PGP to form phosphatidylglycerol (PG). Last, cardiolipin synthase catalyzes the synthesis of cardiolipin by transferring a phosphatidyl group from a second CDP-diacylglycerol to PG. It requires a divalent metal cation cofactor.

Steps
1. NADH + Dihydroxyacetone phosphate + Hydrogen Ion => NAD + Glycerol 3-phosphate; enzyme: Glycerol-3-phosphate dehydrogenase [NAD(+)], cytoplasmic (GPD1)
2. Palmityl-CoA + Glycerol 3-phosphate => Coenzyme A + LPA(16:0/0:0); enzyme: Glycerol-3-phosphate acyltransferase 1, mitochondrial (GPAM)
3. LPA(16:0/0:0) + Palmitoleyl-CoA => Coenzyme A + PA(16:0/16:1(9Z)); enzyme: 1-acyl-sn-glycerol-3-phosphate acyltransferase epsilon (AGPAT5)
4. Cytidine triphosphate + PA(16:0/16:1(9Z)) => CDP-DG(16:0/16:1(9Z)) + Pyrophosphate; enzyme: Phosphatidate cytidylyltransferase 2 (CDS2); EC 2.7.7.41
5. CDP-DG(16:0/16:1(9Z)) + Glycerol 3-phosphate => PGP(16:0/16:1(9Z)) + Cytidine monophosphate; enzyme: CDP-diacylglycerol--glycerol-3-phosphate 3-phosphatidyltransferase, mitochondrial (PGS1); EC 2.7.8.5
6. PGP(16:0/16:1(9Z)) + Water => PG(16:0/16:1(9Z)) + Phosphate; enzyme: Phosphatidylglycerophosphatase and protein-tyrosine phosphatase 1 (PTPMT1)
7. PG(16:0/16:1(9Z)) + CDP-DG(18:1(11Z)/18:1(11Z)) => CL(16:0/16:1(9Z)/18:1(11Z)/18:1(11Z)) + Cytidine monophosphate; enzyme: Cardiolipin synthase (CRLS1)

Linked pathways
Glycolysis via Dihydroxyacetone phosphate

Proteins
Phosphatidate cytidylyltransferase 2 (CDS2, O95674); Cardiolipin synthase (CRLS1, Q9UJA2); CDP-diacylglycerol--glycerol-3-phosphate 3-phosphatidyltransferase, mitochondrial (PGS1, Q32NB8); Glycerol-3-phosphate acyltransferase 1, mitochondrial (GPAM, Q9HCL2); Glycerol-3-phosphate dehydrogenase [NAD(+)], cytoplasmic (GPD1, P21695); Phosphatidylglycerophosphatase and protein-tyrosine phosphatase 1 (PTPMT1, Q8WUK0); 1-acyl-sn-glycerol-3-phosphate acyltransferase epsilon (AGPAT5, Q9NUQ2)

Metabolites
CDP-DG(16:0/16:1(9Z)); CDP-DG(18:1(11Z)/18:1(11Z)); CL(16:0/16:1(9Z)/18:1(11Z)/18:1(11Z)); Coenzyme A; Cytidine monophosphate; Cytidine triphosphate; Dihydroxyacetone phosphate; Glycerol 3-phosphate; Hydrogen Ion; LPA(16:0/0:0); NAD; NADH; PA(16:0/16:1(9Z)); PG(16:0/16:1(9Z)); PGP(16:0/16:1(9Z)); Palmitoleyl-CoA; Palmityl-CoA; Phosphate; Pyrophosphate; Water

References
PMID 16678169, PMID 21173190, PMID 22409430, PMID 18238778, PMID 16460752, PMID 24549054, PMID 7772607, PMID 14702039, PMID 17974005